# De Novo Triacylglycerol Biosynthesis TG(i-20:0/19:0/i-13:0) (SMP0040088, PW040992)

Organism: Homo sapiens
Category: Metabolite Pathway / Metabolic

## Description
A triglyceride (TG, triacylglycerol, TAG, or triacylglyceride) is an ester derived from glycerol and three fatty acids. Triglycerides are the main constituents of body fat in humans and other animals, as well as vegetable fat. They are also present in the blood to enable the bidirectional transference of adipose fat and blood glucose from the liver, and are a major component of human skin oils. (Wikipedia) De novo biosynthesis of triglycerides is also known as the phosphatidic acid pathway, and it is mainly associated with the liver and adipose tissue. All membrane-localized enzymes are coloured dark green in the image. First, dihydroxyacetone phosphate (or glycerone phosphate) from glycolysis is used by the cytosolic enzyme glycerol-3-phosphate dehydrogenase [NAD(+)] to synthesize sn-glycerol 3-phosphate. Second, the mitochondrial outer membrane enzyme glycerol-3-phosphate acyltransferase esterifies an acyl-group to the sn-1 position of sn-glycerol 3-phosphate to form 1-acyl-sn-glycerol 3-phosphate (lysophosphatidic acid or LPA). The next three steps are localized to the endoplasmic reticulum membrane. The enzyme 1-acyl-sn-glycerol-3-phosphate acyltransferase converts LPA into phosphatidic acid (1,2-diacyl-sn-glycerol 3-phosphate) by esterifying an acyl-group to the sn-2 position of the glycerol backbone. Next, magnesium-dependent phosphatidate phosphatase catalyzes the conversion of phosphatidic acid into diacylglycerol. Last, the enzyme diacylglycerol O-acyltransferase synthesizes triacylglycerol from diacylglycerol and a fatty acyl-CoA.

## Proteins
Glycerol-3-phosphate acyltransferase 1, mitochondrial (GPAM, Q9HCL2); Glycerol-3-phosphate dehydrogenase [NAD(+)], cytoplasmic (GPD1, P21695); 1-acyl-sn-glycerol-3-phosphate acyltransferase alpha (AGPAT1, Q99943); Diacylglycerol O-acyltransferase 1 (DGAT1, O75907); Phosphatidate phosphatase LPIN1 (LPIN1, Q14693)

## Metabolites
Coenzyme A; DG(i-20:0/19:0/0:0); Dihydroxyacetone phosphate; Glycerol 3-phosphate; Hydrogen Ion; Isoeicosanoyl-CoA; Isotridecanoyl-CoA; LPA(i-20:0/0:0); NAD; NADH; Nonadecanoyl-CoA; PA(i-20:0/19:0); Phosphate; TG(i-20:0/19:0/i-13:0); Water

## Steps
1. NADH + Dihydroxyacetone phosphate + Hydrogen Ion => NAD + Glycerol 3-phosphate; catalysed by Glycerol-3-phosphate dehydrogenase [NAD(+)], cytoplasmic (GPD1)
2. Isoeicosanoyl-CoA + Glycerol 3-phosphate => Coenzyme A + LPA(i-20:0/0:0); catalysed by Glycerol-3-phosphate acyltransferase 1, mitochondrial (GPAM)
3. LPA(i-20:0/0:0) + Nonadecanoyl-CoA => Coenzyme A + PA(i-20:0/19:0); catalysed by 1-acyl-sn-glycerol-3-phosphate acyltransferase alpha (AGPAT1)
4. PA(i-20:0/19:0) + Water => DG(i-20:0/19:0/0:0) + Phosphate; catalysed by Phosphatidate phosphatase LPIN1 (LPIN1)
5. DG(i-20:0/19:0/0:0) + Isotridecanoyl-CoA => Coenzyme A + TG(i-20:0/19:0/i-13:0); catalysed by Diacylglycerol O-acyltransferase 1 (DGAT1)

## Linked pathways
Glycolysis via Dihydroxyacetone phosphate

## References
PMID 18238778, PMID 21873652, PMID 16214399, PMID 8944226, PMID 24549054, PMID 7772607, PMID 14702039, PMID 17974005